Anaplerotic Reactions in an organism or community that the file does not name
Subsystem of iRH830_blood.smbl (St659/SodalisFBAEvolution), a genome-scale metabolic model of an organism or community that the file does not name. It holds 5 reactions.
The model file names no subsystems; reactions are grouped by the subsystem or pathway that their identifiers have in BiGG, VMH, KEGG or MetaCyc, so a group may be only a fragment of its pathway.

1. Malic enzyme (NAD) (ME1), EC 1.1.1.38, 1.1.1.39
   L-Malate + NAD+ → CO2 + NADH + Pyruvate  (cytosol)

2. Inorganic diphosphatase (PPA), EC 3.6.1.1
   H2O + Diphosphate → H+ + 2 Phosphate  (cytosol)

3. Inorganic triphosphatase (PPA2), EC 3.6.1.25
   H2O + Inorganic triphosphate → H+ + Phosphate + Diphosphate  (cytosol)

4. Phosphoenolpyruvate carboxylase (PPC), EC 4.1.1.31
   CO2 + H2O + Phosphoenolpyruvate → H+ + Oxaloacetate + Phosphate  (cytosol)

5. Phosphoenolpyruvate carboxykinase (PPCK), EC 4.1.1.49
   ATP C10H12N5O13P3 + Oxaloacetate → ADP C10H12N5O10P2 + CO2 + Phosphoenolpyruvate  (cytosol)